Cardiolipin Biosynthesis CL(10:0/15:1(11Z)/18:1(9Z)/25:1(11Z)) (SMP0004183, PW004981)

Organism: Saccharomyces cerevisiae
Category: Metabolite Pathway / Metabolic

Description
The biosynthesis of cardiolipin (CL) begins in the endoplasmic reticulum. Glycerone phosphate interacts with an NADPH resulting in the release of NADP and glycerol 3-phosphate. Glycerol 3-phosphate reacts with glycerol-3-phosphate O-acyltransferase resulting in the release of 1-acyl-sn-glycerol 3-phosphate (lysophosphatidic acid or LysoPA). The resulting compound reacts with an acyl-CoA via lysophosphatidate acyltransferase, resulting in the release of a phosphatidic acid (PA or 1,2-diacyl-sn-glycerol 3-phosphate). Phosphatidic acid is transported to the mitochondrial outer membrane. Once in, it gets transported into the mitochondrial inner membrane. The phosphatidic acid reacts with cytidine triphosphate through a phosphatidate cytidyltransferase resulting in the release of a CDP-diacylglycerol (CDP-DG). The resulting compound reacts with a glycerol 3-phosphate through a CDP-diacylglycerol-glycerol-3-phosphate 3-phosphatidyltransferase resulting in the release of cytidine monophosphate and phosphatidylglycerophosphate (PGP). PGP reacts with phosphatidylglycerophosphatase GEP4 resulting in the release of phosphatidylglycerol (PG). PG reacts with a CDP-DG through a cardiolipin synthase resulting in the release of CL and cytidine monophosphate. Cardiolipin remodelling begins with the removal of an acyl chain to form 1-monolysocardiolipin (1-MLCL) via the lipase Cld1p. This is followed by the enzyme Taz1p transferring an acyl chain from a phospholipid (e.g. phosphatidylcholine) to reform cardiolipin.

Proteins
Glycerol-3-phosphate O-acyltransferase 2 (GPT2, P36148); Glycerol-3-phosphate O-acyltransferase 1 (SCT1, P32784); acyl-CoA:lyso-phospholipid acyltransferase (ALE1, Q08548); Probable 1-acyl-sn-glycerol-3-phosphate acyltransferase (SLC1, P33333); Lipase 4 (TGL4, P36165); Lysophosphatidic acid:oleoyl-CoA acyltransferase 1 (LOA1, Q06508); Lipase 5 (TGL5, Q12043); CDP-diacylglycerol--glycerol-3-phosphate 3-phosphatidyltransferase (PGS1, P25578); Phosphatidate cytidylyltransferase, mitochondrial (TAM41, P53230); Phosphatidylglycerophosphatase GEP4, mitochondrial (GEP4, P38812); Protein UPS1, mitochondrial (UPS1, Q05776); Mitochondrial distribution and morphology protein 34 (MDM34, P53083); Phosphatidate cytidylyltransferase (CDS1, P38221); Mitochondrial distribution and morphology protein 35 (MDM35, O60200); Maintenance of mitochondrial morphology protein 1 (MMM1, P41800); Mitochondrial distribution and morphology protein 10 (MDM10, P18409); Mitochondrial distribution and morphology protein 12 (MDM12, Q92328); Cardiolipin synthase (CMP-forming) (CRD1, Q07560); lipase Cldp1 (CENPK1137D_3078, N1P9W4); transacylase Taz1p (CENPK1137D_1833, N1NWI7)

Metabolites
(2E)-Hexadecenoyl-CoA; 1-MLCL(0:0/16:0/16:0/16:0); 1-palmitoylglycerol 3-phosphate; 2-MLCL(16:0/16:0/16:0/0:0); CDP-DG(10:0/15:1(11Z)); CDP-DG(18:1(9Z)/25:1(11Z)); CL(10:0/15:1(11Z)/18:1(9Z)/25:1(11Z)); Coenzyme A; Cytidine monophosphate; Cytidine triphosphate; Glycerol 3-phosphate; Glycerone phosphate; Hydrogen Ion; NADP; NADPH; PA(10:0/15:1(11Z)); PG(16:0/16:0); PGP(16:0/16:0); Palmityl-CoA; Phosphate; Pyrophosphate; Water

Steps
1. Hydrogen Ion + Glycerone phosphate + NADPH => NADP + Glycerol 3-phosphate
2. (2E)-Hexadecenoyl-CoA + Glycerol 3-phosphate => Coenzyme A + 1-palmitoylglycerol 3-phosphate; catalyst: Glycerol-3-phosphate O-acyltransferase (GPT2, SCT1)
3. Palmityl-CoA + 1-palmitoylglycerol 3-phosphate => Coenzyme A + PA(10:0/15:1(11Z)); catalyst: oleoyl-CoA: lysophosphatidate acyltransferase (LOA1, ALE1, TGL4, SLC1, TGL5)
4. Transport: PA(10:0/15:1(11Z)) [Mitochondrial Outer Membrane] => PA(10:0/15:1(11Z)) [Inner Membrane]; transporter: Ups1/Mdm35p heterodimer (UPS1, MDM35)
5. Transport: PA(10:0/15:1(11Z)) [Endoplasmic Reticulum] => PA(10:0/15:1(11Z)) [Mitochondrial Outer Membrane]; transporter: ERMES COMPLEX (MMM1, MDM12, MDM10, MDM34)
6. Cytidine triphosphate + Hydrogen Ion + PA(10:0/15:1(11Z)) => Pyrophosphate + CDP-DG(10:0/15:1(11Z)); catalyst: Phosphatidate cytidylyltransferase (CDS1, TAM41); EC 2.7.7.41
7. Glycerol 3-phosphate + CDP-DG(10:0/15:1(11Z)) => Cytidine monophosphate + PGP(16:0/16:0) + Hydrogen Ion; catalyst: CDP-diacylglycerol--glycerol-3-phosphate 3-phosphatidyltransferase (PGS1); EC 2.7.8.5
8. Water + PGP(16:0/16:0) => PG(16:0/16:0) + Phosphate; catalyst: Phosphatidylglycerophosphatase GEP4, mitochondrial (GEP4); EC 3.1.3.27
9. PG(16:0/16:0) + CDP-DG(18:1(9Z)/25:1(11Z)) => Cytidine monophosphate + CL(10:0/15:1(11Z)/18:1(9Z)/25:1(11Z)) + Hydrogen Ion; catalyst: Cardiolipin synthase (CMP-forming) (CRD1); EC 2.7.8.41
10. CL(10:0/15:1(11Z)/18:1(9Z)/25:1(11Z)) => CL(10:0/15:1(11Z)/18:1(9Z)/25:1(11Z)) (the change is not specified)
11. CL(10:0/15:1(11Z)/18:1(9Z)/25:1(11Z)) => 1-MLCL(0:0/16:0/16:0/16:0); catalyst: lipase Cldp1 (CENPK1137D_3078)
12. 1-MLCL(0:0/16:0/16:0/16:0) => 2-MLCL(16:0/16:0/16:0/0:0)
13. 2-MLCL(16:0/16:0/16:0/0:0) => 2-MLCL(16:0/16:0/16:0/0:0) (the change is not specified)
14. 2-MLCL(16:0/16:0/16:0/0:0) => CL(10:0/15:1(11Z)/18:1(9Z)/25:1(11Z)); catalyst: transacylase Taz1p (CENPK1137D_1833)

References
PMID 8196651, PMID 7961476, PMID 15210723, PMID 7476212, PMID 8789261, PMID 9169874, PMID 11544256, PMID 8196765, PMID 24374639, PMID 7608137, PMID 1332308, PMID 8972579, PMID 8203164